Pyrimidine synthesis in Desulfovibrio desulfuricans subsp. desulfuricans DSM 642
Subsystem of AGORA 1.03 Desulfovibrio desulfuricans subsp. desulfuricans DSM 642, a genome-scale metabolic model of Desulfovibrio desulfuricans subsp. desulfuricans DSM 642. It holds 11 reactions and 16 genes.

- 2 ATP + L-glutamine + H2O + Bicarbonate => 2 ADP + Carbamoyl phosphate + L-glutamate(1-) + 2 H+ + phosphate in the cytosol. Carbamoyl-Phosphate Synthase (Glutamine-Hydrolysing) (EC 6.3.5.5), encoded by g.207114.CDS.6.
- L-aspartate(1-) + Carbamoyl phosphate => N-Carbamoyl-L-aspartate + H+ + phosphate in the cytosol. aspartate carbamoyltransferase (EC 2.1.3.2), encoded by g.207114.CDS.179.
- (S)-dihydroorotate + H2O <=> N-Carbamoyl-L-aspartate + H+ in the cytosol. Dihydroorotase (EC 3.5.2.3), encoded by g.207114.CDS.258.
- ATP + L-glutamine + H2O + UTP => ADP + CTP + L-glutamate(1-) + 2 H+ + phosphate in the cytosol. CTP Synthase (Glutamine) (EC 6.3.4.2), encoded by g.207114.CDS.6 or g.207114.CDS.2602.
- (S)-dihydroorotate + Ubiquinone-8 => Orotate + Ubiquinol-8 in the cytosol. dihydoorotic acid dehydrogenase (quinone8), encoded by (g.207114.CDS.923 or g.207114.CDS.1279) and g.207114.CDS.1408.
- Orotate + 5-Phospho-alpha-D-ribose 1-diphosphate => Orotidine 5-phosphate + Diphosphate in the cytosol. Orotidine-5-phosphate pyrophosphate phosphoribosyltransferase, encoded by g.207114.CDS.2916 or g.207114.CDS.1500.
- H+ + Orotidine 5-phosphate => CO2 + UMP in the cytosol. Orotidine-5-Phosphate Decarboxylase (EC 4.1.1.23), encoded by g.207114.CDS.1935.
- (S)-dihydroorotate + Menaquinone 8 => Menaquinol 8 + Orotate in the cytosol. dihydroorotic acid (menaquinone-8), encoded by (g.207114.CDS.1279 or g.207114.CDS.923) and g.207114.CDS.1408.
- GTP + Thymidine => dTMP + GDP + H+ in the cytosol. thymidine kinase GTPThymidine, no gene assigned.
- ATP + Uridine => ADP + H+ + UMP in the cytosol. Uridine Kinase (ATP:Uridine) (EC 2.7.1.213, 2.7.1.48), no gene assigned.
- alpha-D-Ribose 5-phosphate + uracil <=> H2O + Pseudouridine 5-phosphate in the cytosol. yUMP synthetase, encoded by (g.207114.CDS.1640 and g.207114.CDS.1992) or (g.207114.CDS.1372 and unknown genes and g.207114.CDS.1443 and (g.207114.CDS.2527 or g.207114.CDS.837)).

Genes: g.207114.CDS.179, g.207114.CDS.6, g.207114.CDS.2602, g.207114.CDS.923, g.207114.CDS.1279, g.207114.CDS.1408, g.207114.CDS.258, g.207114.CDS.1935, g.207114.CDS.2916, g.207114.CDS.1500, g.207114.CDS.1640, g.207114.CDS.1992, g.207114.CDS.1372, g.207114.CDS.1443, g.207114.CDS.2527, g.207114.CDS.837